A KEGG organism pathway
Organism: Salmonella enterica subsp. enterica serovar Agona 24249 (Prokaryotes > Bacteria > Enterobacteria > Salmonella)
Derived from the reference map by orthology, which does not show that the pathway is active here.

## Reaction sequence 1
1. D-Glucuronate <=> D-Fructuronate (R01482, EC 5.3.1.12). Catalysed by glucuronate isomerase: Q786_15235.
2. D-Fructuronate <=> D-Mannonate. D-Mannonate + NAD+ <=> D-Fructuronate + NADH + H+ (R02454, EC 1.1.1.57). Catalysed by fructuronate reductase: Q786_07705, Q786_15230.
3. D-Mannonate <=> 2-Dehydro-3-deoxy-D-gluconate. D-Mannonate <=> 2-Dehydro-3-deoxy-D-gluconate + H2O (R05606, EC 4.2.1.8). Catalysed by mannonate dehydratase: Q786_15225; mannonate dehydratase: Q786_07125, Q786_07720.
4. 2-Dehydro-3-deoxy-D-gluconate <=> 2-Dehydro-3-deoxy-6-phospho-D-gluconate. ATP + 2-Dehydro-3-deoxy-D-gluconate <=> ADP + 2-Dehydro-3-deoxy-6-phospho-D-gluconate (R01541, EC 2.7.1.45). Catalysed by 2-dehydro-3-deoxygluconokinase: Q786_17640.
5. 2-Dehydro-3-deoxy-6-phospho-D-gluconate <=> Pyruvate + D-Glyceraldehyde 3-phosphate. 2-Dehydro-3-deoxy-6-phospho-D-gluconate <=> D-Glyceraldehyde 3-phosphate + Pyruvate (R05605, EC 4.1.2.14). Catalysed by 2-dehydro-3-deoxyphosphogluconate aldolase / (4S)-4-hydroxy-2-oxoglutarate aldolase: Q786_05780; 2-dehydro-3-deoxy-phosphogluconate aldolase: Q786_18460.

## Further reactions
- UDP-glucose <=> UDP-glucuronate. UDP-glucose + H2O + 2 NAD+ <=> UDP-glucuronate + 2 NADH + 2 H+ (R00286, EC 1.1.1.22). Catalysed by UDPglucose 6-dehydrogenase: Q786_10270.
- Xylitol <=> D-Xylulose. Xylitol + NAD+ <=> D-Xylulose + NADH + H+ (R01896, EC 1.1.1.14). Catalysed by L-iditol 2-dehydrogenase: Q786_21240, Q786_21250.
- D-Xylulose <=> D-Xylulose 5-phosphate. ATP + D-Xylulose <=> ADP + D-Xylulose 5-phosphate (R01639, EC 2.7.1.17). Catalysed by xylulokinase: Q786_17880.
- Pectin => Pectate. Pectin + n H2O <=> n Methanol + Pectate (R02362, EC 3.1.1.11). Catalysed by pectinesterase: Q786_03815.
- D-Glucose 1-phosphate => UDP-glucose. UTP + D-Glucose 1-phosphate <=> Diphosphate + UDP-glucose (R00289, EC 2.7.7.9). Catalysed by UTP--glucose-1-phosphate uridylyltransferase: Q786_06430, Q786_10360.
- D-Galacturonate <=> D-Tagaturonate (R01983, EC 5.3.1.12). Catalysed by glucuronate isomerase: Q786_15235.
- D-Altronate => 2-Dehydro-3-deoxy-D-gluconate. D-Altronate <=> 2-Dehydro-3-deoxy-D-gluconate + H2O (R01540, EC 4.2.1.7). Catalysed by altronate dehydratase small subunit: Q786_03180; altronate dehydratase large subunit: Q786_03185.
- L-Gulonate <=> D-Fructuronate. L-Gulonate + NAD+ <=> D-Fructuronate + NADH + H+ (R10848, EC 1.1.1.380). Catalysed by L-gulonate 5-dehydrogenase: Q786_07715.
- 3-Dehydro-L-gulonate <=> (4R,5S)-4,5,6-Trihydroxy-2,3-dioxohexanoate. 3-Dehydro-L-gulonate + NAD+ <=> (4R,5S)-4,5,6-Trihydroxy-2,3-dioxohexanoate + NADH + H+ (R02637, EC 1.1.1.130). Catalysed by 3-dehydro-L-gulonate 2-dehydrogenase: Q786_17920.
- 3-Dehydro-L-gulonate <=> (4R,5S)-4,5,6-Trihydroxy-2,3-dioxohexanoate. 3-Dehydro-L-gulonate + NADP+ <=> (4R,5S)-4,5,6-Trihydroxy-2,3-dioxohexanoate + NADPH + H+ (R02639, EC 1.1.1.130). Catalysed by 3-dehydro-L-gulonate 2-dehydrogenase: Q786_17920.
- 3-Dehydro-L-gulonate => 3-Dehydro-L-gulonate 6-phosphate. 3-Dehydro-L-gulonate + ATP <=> 3-Dehydro-L-gulonate 6-phosphate + ADP (R07127, EC 2.7.1.53). Catalysed by L-xylulokinase: Q786_17950.
- 3-Dehydro-L-gulonate 6-phosphate => L-Xylulose 5-phosphate. 3-Dehydro-L-gulonate 6-phosphate + H+ <=> L-Xylulose 5-phosphate + CO2 (R07125, EC 4.1.1.85). Catalysed by 3-dehydro-L-gulonate-6-phosphate decarboxylase: ulaD (Q786_17955), ulaD (Q786_21600).
- L-Xylulose <=> L-Xylulose 5-phosphate. ATP + L-Xylulose <=> ADP + L-Xylulose 5-phosphate (R01901, EC 2.7.1.53). Catalysed by L-xylulokinase: Q786_17950.
- L-Xylulose <=> L-Xylulose 1-phosphate. ATP + L-Xylulose <=> ADP + L-Xylulose 1-phosphate (R01902, EC 2.7.1.5). Catalysed by rhamnulokinase: rhaB (Q786_19870).
- L-Xylulose 1-phosphate <=> Glycerone phosphate + Glycolaldehyde (R01785, EC 4.1.2.19). Catalysed by rhamnulose-1-phosphate aldolase: Q786_19860.
- 2-Dehydro-3-deoxy-D-xylonate <=> Pyruvate. 2-Dehydro-3-deoxy-D-xylonate <=> Pyruvate + Glycolaldehyde (R01782, EC 4.1.2.28). Catalysed by 2-dehydro-3-deoxy-D-pentonate aldolase: Q786_17235.
- D-Xylose <=> D-Xylulose (R01432, EC 5.3.1.5). Catalysed by xylose isomerase: Q786_17885.
- 5-Dehydro-4-deoxy-D-glucuronate <=> (4S)-4,6-Dihydroxy-2,5-dioxohexanoate (R04383, EC 5.3.1.17). Catalysed by 4-deoxy-L-threo-5-hexosulose-uronate ketol-isomerase: Q786_14600.
- 2-Dehydro-3-deoxy-D-gluconate <=> (4S)-4,6-Dihydroxy-2,5-dioxohexanoate. 2-Dehydro-3-deoxy-D-gluconate + NAD+ <=> (4S)-4,6-Dihydroxy-2,5-dioxohexanoate + NADH + H+ (R01542, EC 1.1.1.127). Catalysed by 2-dehydro-3-deoxy-D-gluconate 5-dehydrogenase: Q786_14595.
- D-Ribulose 5-phosphate <=> D-Xylulose 5-phosphate (R01529, EC 5.1.3.1). Catalysed by ribulose-phosphate 3-epimerase: Q786_16995, Q786_20030.
- D-Arabinose <=> D-Ribulose (R01577, EC 5.3.1.3). Catalysed by L-fucose/D-arabinose isomerase: fucI (Q786_14385).
- D-Ribulose <=> D-Ribulose 5-phosphate. ATP + D-Ribulose <=> ADP + D-Ribulose 5-phosphate (R01526, EC 2.7.1.16). Catalysed by L-ribulokinase: Q786_00515.
- D-Ribulose => D-Ribulose 1-phosphate. ATP + D-Ribulose <=> ADP + D-Ribulose 1-phosphate (R12695, EC 2.7.1.51). Catalysed by L-fuculokinase: Q786_14390.
- D-Ribulose 1-phosphate <=> Glycerone phosphate + Glycolaldehyde (R12696, EC 4.1.2.17). Catalysed by L-fuculose-phosphate aldolase: Q786_14375.
- L-Arabinose <=> L-Ribulose (R01761, EC 5.3.1.4). Catalysed by L-arabinose isomerase: Q786_00510.
- L-Ribulose <=> L-Ribulose 5-phosphate. ATP + L-Ribulose <=> ADP + L-Ribulose 5-phosphate (R02439, EC 2.7.1.16). Catalysed by L-ribulokinase: Q786_00515.
- L-Ribulose 5-phosphate <=> L-Xylulose 5-phosphate (R03244, EC 5.1.3.22). Catalysed by L-ribulose-5-phosphate 3-epimerase: Q786_17960, Q786_21605.
- L-Ribulose 5-phosphate <=> D-Xylulose 5-phosphate (R05850, EC 5.1.3.4). Catalysed by L-ribulose-5-phosphate 4-epimerase: araD (Q786_00505), araD (Q786_17965), araD (Q786_21610).

This pathway is Pentose and glucuronate interconversions - Salmonella enterica subsp. enterica serovar Agona 24249.
KEGG pathway sens00040
Class: Metabolism > Carbohydrate metabolism

## Modules complete in this genome
- Glucuronate degradation, glucuronate => pyruvate + glyceraldehyde-3P (M00061)
